Pathway: Riboflavin metabolism - Erysipelothrix sp. Poltava
KEGG pathway erv00740
Organism: Erysipelothrix sp. Poltava (Prokaryotes > Bacteria > other Bacillota > Erysipelothrix)
Derived from the reference map by orthology, which does not show that the pathway is active here.
Class: Metabolism > Metabolism of cofactors and vitamins

[Reactions]
Riboflavin => FMN. ATP + Riboflavin <=> ADP + FMN (R00549, EC 2.7.1.26). Catalysed by riboflavin kinase / FMN adenylyltransferase: MX850_02670.
FMN => FAD. ATP + FMN <=> Diphosphate + FAD (R00161, EC 2.7.7.2). Catalysed by riboflavin kinase / FMN adenylyltransferase: MX850_02670.
FMN => Reduced FMN. Reduced FMN + NADP+ <=> FMN + NADPH + H+ (R05706, EC 1.5.1.38). Catalysed by FMN reductase: MX850_08250; FMN reductase (NADPH): MX850_05760.
Dimethylallyl diphosphate => Dimethylallyl phosphate. Dimethylallyl diphosphate + H2O <=> Dimethylallyl phosphate + Orthophosphate (R12896, EC 3.6.1.-). Catalysed by ADP-ribose diphosphatase: MX850_07040.

[Compounds on the reference map, across all species]
FAD; GTP; FMN; D-Ribulose 5-phosphate; Dimethylallyl diphosphate; Riboflavin; Ribitol; Reduced riboflavin; 5-Amino-6-(5'-phosphoribosylamino)uracil; 2,5-Diamino-6-(5-phospho-D-ribosylamino)pyrimidin-4(3H)-one; FADH2; Prenol; Lumichrome; Reduced FMN; Dimethylbenzimidazole; 6,7-Dimethyl-8-(D-ribityl)lumazine; 5-Amino-6-(5'-phospho-D-ribitylamino)uracil; 5-Amino-6-(1-D-ribitylamino)uracil; 7-Hydroxy-6-methyl-8-ribityllumazine; L-3,4-Dihydroxybutan-2-one 4-phosphate; 2-Amino-5-formylamino-6-(5-phospho-D-ribosylamino)pyrimidin-4(3H)-one; 2,5-Diamino-6-(5-phospho-D-ribitylamino)pyrimidin-4(3H)-one; Dimethylallyl phosphate; Prenylated FMNH2

[Related pathways]
Pentose phosphate pathway; Pentose and glucuronate interconversions; Purine metabolism; Porphyrin metabolism; Terpenoid backbone biosynthesis
